One subsystem of Path2Models BMID000000142751, a genome-scale metabolic model of Bacillus subtilis subsp. subtilis str. BSP1: 20 reactions and 21 genes.
The model assigns no subsystems; reactions are grouped by the KEGG pathway of their KEGG reaction, so a group may be only a fragment of its pathway. Arrows are two-way because the pipeline did not curate directions.

1. D-Ribulose-5-phosphate 3-epimerase, EC 5.1.3.1
   D-xylulose 5-phosphate(2-) <-> D-ribulose 5-phosphate(2-)  (intracellular)
   Genes: A7A1_3506

2. ATP:D-ribulose 5-phosphotransferase, EC 2.7.1.16, 2.7.1.47
   H(+) + D-ribulose 5-phosphate(2-) + ADP <-> ATP + D-Ribulose  (intracellular)
   Genes: A7A1_3168

3. D-Ribitol-5-phosphate:NAD+ 2-oxidoreductase, EC 1.1.1.137
   H(+) + NADH(2-) + D-ribulose 5-phosphate(2-) <-> D-ribitol 5-phosphate(2-) + NAD(+)  (intracellular)
   Genes: A7A1_1142

4. D-Ribitol-5-phosphate:NADP+ 2-oxidoreductase, EC 1.1.1.137
   H(+) + D-ribulose 5-phosphate(2-) + NADPH <-> D-ribitol 5-phosphate(2-) + NADP(+)  (intracellular)
   Genes: A7A1_1142

5. UDP-glucose:NAD+ 6-oxidoreductase, EC 1.1.1.22
   H2O + UDP-D-glucose(2-) + 2 NAD(+) <-> 3 H(+) + 2 NADH(2-) + UDP-alpha-D-glucuronate(3-)  (intracellular)
   Genes: A7A1_1095 or A7A1_1168 or A7A1_2148

6. D-Altronate:NAD+ 3-oxidoreductase, EC 1.1.1.57, 1.1.1.58
   H(+) + NADH(2-) + D-Tagaturonate <-> D-altronate + NAD(+)  (intracellular)
   Genes: A7A1_0247

7. D-altronate hydro-lyase (2-dehydro-3-deoxy-D-gluconate-forming), EC 4.2.1.7
   H2O + 2-dehydro-3-deoxy-D-gluconate <-> D-altronate  (intracellular)
   Genes: A7A1_0248

8. 2-Dehydro-3-deoxy-D-gluconate:NAD+ 5-oxidoreductase, EC 1.1.1.125, 1.1.1.127
   H(+) + NADH(2-) + 3-deoxy-D-glycero-hexo-2,5-diulosonate <-> 2-dehydro-3-deoxy-D-gluconate + NAD(+)  (intracellular)
   Genes: A7A1_2900

9. D-mannonate hydro-lyase, EC 4.2.1.8
   H2O + 2-dehydro-3-deoxy-D-gluconate <-> D-mannonate  (intracellular)
   Genes: A7A1_0243

10. L-Arabinose aldose-ketose-isomerase, EC 5.3.1.4
   L-arabinopyranose <-> L-Ribulose  (intracellular)
   Genes: A7A1_3167

11. ATP:L-ribulose 5-phosphotransferase, EC 2.7.1.16
   H(+) + ADP + L-ribulose 5-phosphate(2-) <-> L-Ribulose + ATP  (intracellular)
   Genes: A7A1_3168

12. L-ribulose-5-phosphate 4-epimerase, EC 5.1.3.4
   D-xylulose 5-phosphate(2-) <-> L-ribulose 5-phosphate(2-)  (intracellular)
   Genes: A7A1_3169

13. ATP:D-xylulose 5-phosphotransferase, EC 2.7.1.17
   H(+) + D-xylulose 5-phosphate(2-) + ADP <-> ATP + D-Xylulose  (intracellular)
   Genes: A7A1_3319

14. D-xylose aldose-ketose-isomerase, EC 5.3.1.5
   D-xylose <-> D-Xylulose  (intracellular)
   Genes: A7A1_3320

15. UTP:alpha-D-glucose-1-phosphate uridylyltransferase, EC 2.7.7.9
   H(+) + diphosphate(3-) + UDP-D-glucose(2-) <-> H(+) + UTP (3-) + alpha-D-glucose 1-phosphate(2-)  (intracellular)
   Genes: A7A1_0706 or A7A1_1154 or A7A1_2149

16. D-glucuronate aldose-ketose-isomerase, EC 5.3.1.12
   D-glucopyranuronate <-> D-fructuronate  (intracellular)
   Genes: A7A1_0239

17. D-Galacturonate aldose-ketose-isomerase, EC 5.3.1.12
   D-Tagaturonate <-> alpha-D-galacturonate  (intracellular)
   Genes: A7A1_0239

18. 5-Dehydro-4-deoxy-D-glucuronate ketol-isomerase, EC 5.3.1.17
   5-dehydro-4-deoxy-D-glucuronate <-> 3-deoxy-D-glycero-hexo-2,5-diulosonate  (intracellular)
   Genes: A7A1_2899

19. ATP:L-xylulose 1-phosphotransferase, EC 2.7.1.5
   ATP + L-Xylulose <-> ADP + L-Xylulose 1-phosphate  (intracellular)
   Genes: A7A1_2231

20. (1->4)-alpha-D-galacturonan reducing-end-disaccharide-lyase, EC 4.2.2.2, 4.2.2.9
   4-(4-deoxy-alpha-D-gluc-4-enuronosyl)-D-galacturonate + Pectate <-> Pectate  (intracellular)
   Genes: A7A1_0657

Genes: A7A1_3506, A7A1_3167, A7A1_3168, A7A1_3169, A7A1_1142, A7A1_3319, A7A1_3320, A7A1_0706, A7A1_1154, A7A1_2149, A7A1_1095, A7A1_1168, A7A1_2148, A7A1_0239, A7A1_0243, A7A1_0248, A7A1_0247, A7A1_0657, A7A1_2899, A7A1_2900, A7A1_2231

Subsystem: Pentose and glucuronate interconversions